GCA_003269275.1 (dienerlab/2026_strain_course): benzoyl-CoA biosynthesis
Organism: an organism or community that the file does not name
19 reactions and 1 gene.

- CoA + 3-Oxoadipyl-CoA => Acetyl-CoA + Succinyl-CoA in the cytosol. Succinyl-CoA:acetyl-CoA C-acyltransferase (EC 2.3.1.16, 2.3.1.9), encoded by QLTS01000001_1_399. KEGG R00829; MetaNetX MNXR94967.
- Acetyl-CoA + Propionyl-CoA <=> CoA + 2-Methylacetoacetyl-CoA in the cytosol. acetyl-CoA:propanoyl-CoA 2-C-acetyltransferase (EC 2.3.1.16, 2.3.1.9), encoded by QLTS01000001_1_399. KEGG R00927; MetaNetX MNXR95195.
- Acetyl-CoA + Butyryl-CoA <=> CoA + 3-Oxohexanoyl-CoA in the cytosol. butanoyl-CoA:acetyl-CoA C-butanoyltransferase (EC 2.3.1.16, 2.3.1.9), encoded by QLTS01000001_1_399. KEGG R01177; MetaNetX MNXR95196.
- Acetyl-CoA + Octanoyl-CoA <=> CoA + 3-Oxodecanoyl-CoA in the cytosol. Octanoyl-CoA:acetyl-CoA C-acyltransferase (EC 2.3.1.16, 2.3.1.9), encoded by QLTS01000001_1_399. KEGG R03778; MetaNetX MNXR95198.
- Acetyl-CoA + Myristoyl-CoA <=> CoA + 3-Oxopalmitoyl-CoA in the cytosol. myristoyl-CoA:acetylCoA C-myristoyltransferase (EC 2.3.1.16, 2.3.1.9), encoded by QLTS01000001_1_399. KEGG R03991; MetaNetX MNXR95203.
- Acetyl-CoA + Decanoyl-CoA <=> CoA + 3-Oxododecanoyl-CoA in the cytosol. Decanoyl-CoA:acetyl-CoA C-acyltransferase (EC 2.3.1.16, 2.3.1.9), encoded by QLTS01000001_1_399. KEGG R04742; MetaNetX MNXR95200.
- Acetyl-CoA + Hexanoyl-CoA <=> CoA + 3-Oxooctanoyl-CoA in the cytosol. Hexanoyl-CoA:acetyl-CoA C-acyltransferase (EC 2.3.1.16, 2.3.1.9), encoded by QLTS01000001_1_399. KEGG R04747; MetaNetX MNXR109092.
- CoA + Benzoyl acetyl-CoA <=> H+ + Acetyl-CoA + Benzoyl-CoA in the cytosol. rxn03796 (EC 2.3.1.16, 2.3.1.9), encoded by QLTS01000001_1_399. KEGG R05506; MetaNetX MNXR109642.
- Acetyl-CoA + Acyl-CoA <=> CoA + 3-Oxoacyl-CoA in the cytosol. Acyl-CoA:acetyl-CoA C-acyltransferase (EC 2.3.1.16, 2.3.1.9), encoded by QLTS01000001_1_399. KEGG R00391; MetaNetX MNXR100928.
- Acetyl-CoA + Lauroyl-CoA <=> CoA + 3-Oxotetradecanoyl-CoA in the cytosol. Lauroyl-CoA:acetyl-CoA C-acyltransferase (EC 2.3.1.16, 2.3.1.9), encoded by QLTS01000001_1_399. KEGG R03858; MetaNetX MNXR95201.
- Acetyl-CoA + OPC6-CoA <=> CoA + 3-Oxo-OPC8-CoA in the cytosol. rxn07681 (EC 2.3.1.16, 2.3.1.9), encoded by QLTS01000001_1_399. KEGG R07891; MetaNetX MNXR111474.
- Acetyl-CoA + OPC4-CoA <=> CoA + 3-Oxo-OPC6-CoA in the cytosol. rxn07685 (EC 2.3.1.16, 2.3.1.9), encoded by QLTS01000001_1_399. KEGG R07895; MetaNetX MNXR111478.
- Acetyl-CoA + (+)-7-Isojasmonic acid CoA <=> CoA + 3-Oxo-OPC4-CoA in the cytosol. rxn07689 (EC 2.3.1.16, 2.3.1.9), encoded by QLTS01000001_1_399. KEGG R07899; MetaNetX MNXR111482.
- Acetyl-CoA + (4Z,7Z,10Z,13Z,16Z,19Z)-Docosahexaenoyl-CoA <=> CoA + (6Z,9Z,12Z,15Z,18Z,21Z)-3-Oxotetracosahexa-6,9,12,15,18,21-enoyl-CoA in the cytosol. rxn07727 (EC 2.3.1.16, 2.3.1.9), encoded by QLTS01000001_1_399. KEGG R07937; MetaNetX MNXR111520.
- Acetyl-CoA + (4Z,7Z,10Z,13Z,16Z)-Docosapentaenoyl-CoA <=> CoA + (6Z,9Z,12Z,15Z,18Z)-3-Oxotetracosapenta-6,9,12,15,18-enoyl-CoA in the cytosol. rxn07743 (EC 2.3.1.16, 2.3.1.9), encoded by QLTS01000001_1_399. KEGG R07953; MetaNetX MNXR111536.
- CoA + 7-Methyl-3-oxo-6-octenoyl-CoA <=> Acetyl-CoA + 5-Methylhex-4-enoyl-CoA in the cytosol. 7-methyl-3-oxo-6-octenoyl-CoA:acetyl-CoA C-acyltransferase (EC 2.3.1.16, 2.3.1.9), encoded by QLTS01000001_1_399. KEGG R08091; MetaNetX MNXR111670.
- CoA + 5-Methyl-3-oxo-4-hexenoyl-CoA <=> H+ + Acetyl-CoA + Dimethylacryloyl-CoA in the cytosol. 3-methylcrotonyl-CoA:acetyl-CoA C-acyltransferase (EC 2.3.1.16, 2.3.1.9), encoded by QLTS01000001_1_399. KEGG R08095; MetaNetX MNXR111674.
- CoA + 3alpha,7alpha-Dihydroxy-5beta-24-oxocholestanoyl-CoA => Propionyl-CoA + Chenodeoxyglycocholoyl-CoA in the cytosol. acetyl-CoA C-acyltransferase, putative / 3-ketoacyl-CoA thiolase, putative (EC 2.3.1.16, 2.3.1.9), encoded by QLTS01000001_1_399.
- CoA + 3-Oxostearoyl-CoA => H+ + Acetyl-CoA + Palmitoyl-CoA in the cytosol. 3-ketoacyl-CoA thiolase (EC 2.3.1.16, 2.3.1.9), encoded by QLTS01000001_1_399.